# De Novo Triacylglycerol Biosynthesis TG(15:0/18:4(6Z,9Z,12Z,15Z)/20:2(11Z,14Z)) (SMP0073703, PW074719)

Organism: Bos taurus
Category: Metabolic

## Summary
A triglyceride (TG, triacylglycerol, TAG, or triacylglyceride) is an ester derived from glycerol and three fatty acids. Triglycerides are the main constituents of body fat in humans and other animals, as well as vegetable fat. They are also present in the blood to enable the bidirectional transference of adipose fat and blood glucose from the liver, and are a major component of human skin oils (Wikipedia). De novo biosynthesis of triglycerides is also known as the phosphatidic acid pathway, and it is mainly associated with the liver and adipose tissue. All membrane-localized enzymes are coloured dark green in the image. First, dihydroxyacetone phosphate (or glycerone phosphate) from glycolysis is used by the cytosolic enzyme glycerol-3-phosphate dehydrogenase [NAD(+)] to synthesize sn-glycerol 3-phosphate. Second, the mitochondrial outer membrane enzyme glycerol-3-phosphate acyltransferase esterifies an acyl-group to the sn-1 position of sn-glycerol 3-phosphate to form 1-acyl-sn-glycerol 3-phosphate (lysophosphatidic acid or LPA). The next three steps are localized to the endoplasmic reticulum membrane. The enzyme 1-acyl-sn-glycerol-3-phosphate acyltransferase converts LPA into phosphatidic acid (1,2-diacyl-sn-glycerol 3-phosphate) by esterifying an acyl-group to the sn-2 position of the glycerol backbone. Next, magnesium-dependent phosphatidate phosphatase catalyzes the conversion of phosphatidic acid into diacylglycerol. Last, the enzyme diacylglycerol O-acyltransferase synthesizes triacylglycerol from diacylglycerol and a fatty acyl-CoA.

## Reactions
1. NADH + Dihydroxyacetone phosphate + Hydrogen Ion => NAD + Glycerol 3-phosphate; catalysed by Glycerol-3-phosphate dehydrogenase [NAD(+)], cytoplasmic (GPD1)
2. Pentadecanoyl-CoA + Glycerol 3-phosphate => Coenzyme A + LPA(15:0/0:0); catalysed by Dihydroxyacetone phosphate acyltransferase (GNPAT)
3. Transport: LPA(15:0/0:0) [Mitochondrial Outer Membrane] => LPA(15:0/0:0) [Endoplasmic Reticulum Membrane]
4. LPA(15:0/0:0) + Stearidonoyl-CoA => Coenzyme A + PA(15:0/18:4(6Z,9Z,12Z,15Z)); catalysed by 1-acyl-sn-glycerol-3-phosphate acyltransferase alpha (AGPAT1)
5. Water + PA(15:0/18:4(6Z,9Z,12Z,15Z)) => DG(15:0/18:4(6Z,9Z,12Z,15Z)/0:0) + Phosphate; catalysed by Lipin 1 (LPIN1)
6. Eicosadienoyl-CoA + DG(15:0/18:4(6Z,9Z,12Z,15Z)/0:0) => Coenzyme A + TG(15:0/18:4(6Z,9Z,12Z,15Z)/20:2(11Z,14Z)); catalysed by Diacylglycerol O-acyltransferase 1 (DGAT1)

## Linked pathways
Glycolysis via Dihydroxyacetone phosphate

## Proteins
Glycerol-3-phosphate dehydrogenase [NAD(+)], cytoplasmic (GPD1, Q5EA88); Dihydroxyacetone phosphate acyltransferase (GNPAT, A4IF87); Lipin 1 (LPIN1, E1BPE8); Diacylglycerol O-acyltransferase 1 (DGAT1, Q8MK44); 1-acyl-sn-glycerol-3-phosphate acyltransferase alpha (AGPAT1, Q95JH2)

## Metabolites
Coenzyme A; DG(15:0/18:4(6Z,9Z,12Z,15Z)/0:0); Dihydroxyacetone phosphate; Eicosadienoyl-CoA; Glycerol 3-phosphate; Hydrogen Ion; LPA(15:0/0:0); NAD; NADH; PA(15:0/18:4(6Z,9Z,12Z,15Z)); Pentadecanoyl-CoA; Phosphate; Stearidonoyl-CoA; TG(15:0/18:4(6Z,9Z,12Z,15Z)/20:2(11Z,14Z)); Water